One subsystem of filtered-Reactions.tbl (DriesClose/Validation-PaRMMoSaHN), a genome-scale metabolic model of an organism or community that the file does not name: 5 reactions and 6 genes.

1. L-Glutamine amidohydrolase, EC 3.5.1.38, 3.5.1.2
   H2O + L-Glutamine → NH3 + L-Glutamate  (cytosol)
   Genes: EGBHEG_11540 and EGBHEG_20295

2. D-Glutamine amidohydrolase, EC 3.5.1.38, 3.5.1.2
   H2O + D-Glutamine → NH3 + D-Glutamate  (cytosol)
   Genes: EGBHEG_11540 and EGBHEG_20295

3. L-Aspartate:tRNA(Asp) ligase (AMP-forming), EC 6.1.1.23
   ATP + L-Aspartate + tRNA(Asp) ⇌ PPi + H+ + AMP + L-Aspartyl-tRNA(Asp)  (cytosol)
   Genes: EGBHEG_01870 or EGBHEG_21625

4. L-Aspartate:tRNAAsn ligase (AMP-forming), EC 6.1.1.23
   ATP + L-Aspartate + tRNA(Asn) → PPi + H+ + AMP + Asp-tRNA(Asn)  (cytosol)
   Genes: EGBHEG_01870 or EGBHEG_21625

5. asparaginyl-tRNA synthase (glutamine-hydrolysing), EC 6.3.5.6
   2 H2O + ATP + L-Glutamine + Asp-tRNA(Asn) → Phosphate + 2 H+ + ADP + L-Glutamate + L-Asparagine + tRNA(Asn)  (cytosol)
   Genes: EGBHEG_01880 and EGBHEG_01885

Subsystem: L-asparagine biosynthesis III (tRNA-dependent)